NP_bin_8_pep (JianfengLiu1/Biohydrogen_GEMs_iMeta): Transport, Outer Membrane
Organism: an organism or community that the file does not name
3 reactions.
The model file names no subsystems; reactions are grouped by the subsystem or pathway that their identifiers have in BiGG, VMH, KEGG or MetaCyc, so a group may be only a fragment of its pathway.

- Carbon monoxide [extracellular space] ⇌ Carbon monoxide [periplasm]. Co transport via diffusion (extracellular to periplasm), spontaneous (no gene).
Boundary reactions, extracellular space, leaves the system: Maltotetraose.
Boundary reactions, extracellular space, both ways: 5-Methylcytosine.